A KEGG organism pathway
Organism: Rhizobium etli bv. mimosae IE4771 (Prokaryotes > Bacteria > Alphaproteobacteria > Rhizobium)
The steps and any description are KEGG's general ones. This genome's genes are matched to them by orthology.

[Reaction sequence 1 (genes listed for only part of it)]
1. Pyruvate => (R)-2-Methylmalate. Reaction R07399. No gene is listed for this step.
2. (R)-2-Methylmalate <=> 2-Methylmaleate. (R)-2-Methylmalate <=> 2-Methylmaleate + H2O (R03896, EC 4.2.1.35). Catalysed by 3-isopropylmalate/(R)-2-methylmalate dehydratase large subunit: leuC (IE4771_CH04299); 3-isopropylmalate/(R)-2-methylmalate dehydratase small subunit: leuD (IE4771_CH04428).
3. 2-Methylmaleate <=> D-erythro-3-Methylmalate. 2-Methylmaleate + H2O <=> D-erythro-3-Methylmalate (R03898, EC 4.2.1.35). Catalysed by 3-isopropylmalate/(R)-2-methylmalate dehydratase large subunit: leuC; 3-isopropylmalate/(R)-2-methylmalate dehydratase small subunit: leuD.
4. D-erythro-3-Methylmalate <=> 2-Oxobutanoate. 2-Oxobutanoate + CO2 + NADH + H+ <=> D-erythro-3-Methylmalate + NAD+ (R00994, EC 1.1.1.85). Catalysed by 3-isopropylmalate dehydrogenase: leuB-1 (IE4771_CH00973), leuB-2 (IE4771_CH04430), IE4771_PA00079.

[Further reactions]
* Pyruvate => Parapyruvate. Parapyruvate <=> 2 Pyruvate (R00008, EC 4.1.3.17). Catalysed by 4-hydroxy-4-methyl-2-oxoglutarate aldolase: IE4771_PE00645.
* Pyruvate => (S)-2-Acetolactate. (S)-2-Acetolactate + CO2 <=> 2 Pyruvate (R00226, EC 2.2.1.6). Catalysed by acetolactate synthase I/II/III large subunit: IE4771_PE00288, IE4771_PD00280, ilvI (IE4771_CH02955), IE4771_CH03144; acetolactate synthase I/III small subunit: ilvH (IE4771_CH02954).
* Itaconate <=> Itaconyl-CoA. ATP + Itaconate + CoA <=> ADP + Orthophosphate + Itaconyl-CoA (R02404, EC 6.2.1.5). Catalysed by succinyl-CoA synthetase alpha subunit: sucD (IE4771_CH04215); succinyl-CoA synthetase beta subunit: sucC (IE4771_CH04216).

This pathway is C5-Branched dibasic acid metabolism - Rhizobium etli bv. mimosae IE4771.
KEGG pathway rei00660
Class: Metabolism > Carbohydrate metabolism
